One subsystem of Generated from BioCyc Pathway/Genome Database (bernardnguyen/RetSynth), a genome-scale metabolic model of an organism or community that the file does not name: 5 reactions and 2 genes.

1. RXN-15570
   3,5,6-trichloro-2-pyridinol + FADH2 + oxygen => 3,6-dichloropyridine-2,5-dione + FAD + chloride + H2O + 2 H+  (CCO-CYTOSOL)
   Genes: G-27172

2. RXN-15575
   3-chloro-6-hydroxypyridine-2,5-dione + H2O <=> 3,6-dihydroxypyridine-2,5-dione + chloride + H+  (CCO-CYTOSOL)
   Genes: G-27172

3. RXN-15574
   3,6-dichloropyridine-2,5-dione + H2O <=> 3-chloro-6-hydroxypyridine-2,5-dione + chloride + H+  (CCO-CYTOSOL)
   Genes: G-27172

4. RXN-15576, EC 3.5.99.-
   3,6-dihydroxypyridine-2,5-dione + H2O => 5-amino-2,4,5-trioxopentanoate + H+  (CCO-CYTOSOL)
   Genes: G-27173

5. RXN-15569, EC 1.14.14.-
   3,5,6-trichloro-2-pyridinol + FADH2 + oxygen + H2O => 3,6-dihydroxypyridine-2,5-dione + FAD + 3 chloride + 4 H+  (CCO-CYTOSOL)
   Genes: G-27172

Subsystem: 3,5,6-trichloro-2-pyridinol degradation